Glycerolipid metabolism in Parabacteroides distasonis
Subsystem of Parabacteroides_distasonis_MODEL (pavan-kumar-s/community_modelling), a genome-scale metabolic model of Parabacteroides distasonis. It holds 3 reactions and 4 genes.
The model file names no subsystems; reactions are grouped by the subsystem or pathway that their identifiers have in BiGG, VMH, KEGG or MetaCyc, so a group may be only a fragment of its pathway.

1. ATP:glycerol 3-phosphotransferase (rxn00615_c0), EC 2.7.1.30
   ATP + Glycerol → ADP + H+ + Glycerol-3-phosphate  (cytosol)
   Genes: Parabacteroides_distasonis.CDS.1623

2. ATP:glycerone phosphotransferase (rxn00744_c0), EC 2.7.1.29
   ATP + Glycerone → ADP + H+ + Glycerone-phosphate  (cytosol)
   Genes: Parabacteroides_distasonis.CDS.282 or Parabacteroides_distasonis.CDS.281

3. D-Glyceraldehyde:NAD+ oxidoreductase (rxn01286_c0), EC 1.2.1.3
   H2O + NAD + D-Glyceraldehyde → NADH + 2 H+ + Glycerate  (cytosol)
   Genes: Parabacteroides_distasonis.CDS.335

Genes: Parabacteroides_distasonis.CDS.1623, Parabacteroides_distasonis.CDS.282, Parabacteroides_distasonis.CDS.281, Parabacteroides_distasonis.CDS.335